Reactions with no subsystem in an organism or community that the file does not name
Subsystem of bc1011 (lanl/metconsin), a genome-scale metabolic model of an organism or community that the file does not name. It holds 17 reactions and 5 genes.

- -> DNA replication in the cytosol. DNA replication, encoded by KMGCBKHC_02262 and KMGCBKHC_02263 and KMGCBKHC_05763 and KMGCBKHC_04305.
- 0.00280616 5-Methyltetrahydrofolate + 0.0311453 Stearoylcardiolipin (B. subtilis) + 0.184355 L-Proline + 0.0228645 dCTP + 0.00280616 Mg + 0.0841036 CTP + 0.00280616 Ubiquinone-8 + 0.00280616 Zn2+ + 0.00280616 Heme + 0.219088 L-Glutamate + 0.50987 Glycine + 0.00280616 NAD + 0.00280616 TPP + 0.00280616 Riboflavin + 0.285438 L-Lysine + 0.0228645 dGTP + 0.154519 L-Phenylalanine + 0.0250106 core oligosaccharide lipid A + 0.00280616 Mn2+ + 0.00280616 ACP + 0.00280616 Menaquinone 8 + 0.427934 L-Alanine + 0.0311453 phosphatidylethanolamine dioctadecanoyl + 0.00280616 NADP + 0.200831 L-Asparagine + 0.0908319 UTP + 0.0250106 Peptidoglycan polymer (n subunits) + 0.135407 GTP + 0.00280616 10-Formyltetrahydrofolate + 35.5403 H2O + 0.00280616 S-Adenosyl-L-methionine + Protein biosynthesis + 0.00280616 Putrescine + 0.00916981 dATP + DNA replication + 0.00280616 fe3 + 0.120677 L-Tyrosine + 0.00280616 Sulfate + 0.246697 L-Arginine + 0.200831 L-Aspartate + 0.375389 L-Leucine + 0.00280616 Co2+ + 0.00280616 Cu2+ + 0.179456 L-Serine + 0.00280616 Cl- + 0.00280616 FAD + 0.00280616 Ca2+ + 0.219088 L-Glutamine + 0.00280616 GSH + 0.00280616 K+ + 0.0250106 Bactoprenyl diphosphate + 0.00280616 Siroheme + 0.00280616 Tetrahydrofolate + 0.00280616 CoA + 0.0761465 L-Cysteine + 40.1102 ATP + 0.211073 L-Threonine + 0.0472019 L-Tryptophan + 0.00280616 Pyridoxal phosphate + 0.00280616 Spermidine + 0.127801 L-Methionine + 0.0792636 L-Histidine + 0.00280616 2-Demethylmenaquinone 8 + RNA transcription + 0.00916981 TTP + 0.00280616 Fe2+ + 0.0311453 Phosphatidylglycerol dioctadecanoyl + 0.00280616 UDP-N-acetylglucosamine + 0.00280616 BIOT + 0.00280616 Calomide + 0.241799 L-Isoleucine + 0.00280616 FMN + 0.352233 L-Valine -> Biomass + 0.00280616 Cobinamide + 39.9972 Phosphate + 40 ADP + 40 H+ + 0.0250106 Peptidoglycan polymer (n-1 subunits) + 0.00280616 Dimethylbenzimidazole + 0.00280616 apo-ACP + 0.484587 PPi in the cytosol. GramNegativeBiomass auto biomass, no gene assigned.
- Undecaprenyl-diphospho-N-acetylmuramoyl--N-acetylglucosamine-L-ala-D-glu-meso-2-6-diaminopimeloyl-D-ala-D-ala + Peptidoglycan polymer (n-1 subunits) -> Bactoprenyl diphosphate + Peptidoglycan polymer (n subunits) in the cytosol. Peptidoglycan subunit synthesis, no gene assigned.
- -> RNA transcription in the cytosol. RNA transcription, encoded by KMGCBKHC_05467.
- H2O + 5-Hydroxyisourate -> CO2 + H+ + (R)-Allantoin in the cytosol. rxn04132, no gene assigned.
- H2O + 5-Hydroxyisourate -> CO2 + H+ + Allantoin in the cytosol. rxn04133, no gene assigned.
- NH3 + Glyoxalate -> H2O + Iminoglycine in the cytosol. RXN-13329, no gene assigned.
- H+ + 2-Oxoglutarate + Isochorismate -> SHCHC + CO2 + Pyruvate in the cytosol. menaquinone biosynthesis protein-related (EC 4.1.1.71, 2.5.1.64, 4.1.3.-), no gene assigned.
- Pyruvate + Oxidizedferredoxin + CoA -> H+ + Reducedferredoxin + CO2 + Acetyl-CoA in the cytosol. pyruvate ferredoxin oxidoreductase (EC 1.2.7.1), no gene assigned.
- Acetyl-CoA + ATP + CO2 + H2O -> 2 H+ + Phosphate + ADP + Malonyl-CoA in the cytosol. acetyl-CoA carboxylase carboxyl transferase subunit alpha, no gene assigned.
- Pyruvate + D-Arabinose -> KDO in the cytosol. 3-deoxy-D-manno-octulosonate D-arabinose-lyase (pyruvate-forming) (EC 4.1.2.23), no gene assigned.
- dCDP + H+ + NADP -> NAD + dCTP in the cytosol. NAD kinase (dCTP) (EC 2.7.1.23), no gene assigned.
- 2-Octaprenyl-6-methoxyphenol + O2 -> H2O + 2-Octaprenyl-6-methoxy-1,4-benzoquinone in the cytosol. 2-octaprenyl-6-methoxyphenol hydroxylase, no gene assigned.
- O2 + 2 2-Octaprenylphenol -> 2 2-Octaprenyl-6-hydroxyphenol in the cytosol. 2-octaprenylphenol hydroxylase, no gene assigned.
- 2 Phosphatidylglycerol dioctadecanoyl -> Stearoylcardiolipin (B. subtilis) + Glycerol in the cytosol. stearoyl-cardiolipin synthase, no gene assigned.
- NADH + H+ + Oxidized glutathione -> NAD + 2 GSH in the cytosol. glutathione:NAD+ oxidoreductase (EC 1.8.1.7), no gene assigned.
- Isopentenyldiphosphate + all-trans-Heptaprenyl diphosphate -> Farnesylfarnesylgeraniol + PPi + H+ in the cytosol. rxn12008 (EC 2.5.1.-), no gene assigned.

Genes: KMGCBKHC_02262, KMGCBKHC_02263, KMGCBKHC_05763, KMGCBKHC_04305, KMGCBKHC_05467